Fructose and mannose metabolism in Enterococcus faecalis CH188
Subsystem of AGORA2 Enterococcus faecalis CH188, a genome-scale metabolic model of Enterococcus faecalis CH188, version 2.01. It holds 20 reactions and 32 genes.

1. ATP:erythritol 4-phosphotransferase
   ATP + Erythritol ⇌ ADP + D-Erythritol 4-phosphate  (cytosol)
   Genes: EFNG_RS13255 or WP_002357138.1

2. Fucokinase, EC 2.7.1.52
   ATP + L-fucose → ADP + L-Fucose 1-phosphate + H+  (cytosol)
   Genes: EFNG_RS07895 or WP_002355534.1 or WP_002363177.1 or EFNG_RS07780
   MetaNetX MNXR99595

3. Hexokinase (D-Mannose:ATP), EC 2.7.1.1, 2.7.1.7
   ATP + D-Mannose → ADP + H+ + D-Mannose 6-phosphate  (cytosol)
   Rhea 11031; KEGG R01326; MetaNetX MNXR95795

4. Mannose-6-Phosphate Isomerase, EC 5.3.1.8
   D-Mannose 6-phosphate ⇌ D-Fructose 6-phosphate  (cytosol)
   Genes: EFNG_RS15870 or WP_002380650.1
   KEGG R01819; MetaNetX MNXR101382

5. ADP:D-fructose-6-phosphate 1-phosphotransferase
   ADP + D-Fructose 6-phosphate ⇌ AMP + D-Fructose 1,6-bisphosphate + H+  (cytosol)
   Genes: EFNG_RS18300 or WP_002355101.1

6. ITP:D-fructose-6-phosphate 1-phosphotransferase
   D-Fructose 6-phosphate + ITP(3-) ⇌ D-Fructose 1,6-bisphosphate + H+ + IDP(3-)  (cytosol)
   Genes: EFNG_RS08000

7. mannitol-1-phosphate 5-dehydrogenase, EC 1.1.1.17
   D-Mannitol 1-phosphate + NAD+ ⇌ D-Fructose 6-phosphate + H+ + NADH  (cytosol)
   Genes: (WP_002355280.1 or EFNG_RS06745) or (EFNG_RS06745 or WP_002355280.1)
   MetaNetX MNXR83262

8. sorbitol-6-phosphate dehydrogenase, EC 1.1.1.140
   NAD+ + D-Sorbitol 6-phosphate ⇌ D-Fructose 6-phosphate + H+ + NADH  (cytosol)
   Genes: (EFNG_RS04410 or WP_002379817.1) or (WP_002379817.1 or EFNG_RS04410)
   MetaNetX MNXR84172

9. UTP:D-Fructose-6-Phosphate 1-Phosphotransferase
   D-Fructose 6-phosphate + UTP → D-Fructose 1,6-bisphosphate + H+ + UDP  (cytosol)
   Genes: EFNG_RS08000
   MetaNetX MNXR105312

10. Phosphomannomutase, EC 5.4.2.8
   D-Mannose 1-phosphate ⇌ D-Mannose 6-phosphate  (cytosol)
   Genes: EFNG_RS15260
   Rhea 11143; KEGG R01818; MetaNetX MNXR101729

11. L-rhamnose isomerase, EC 5.3.1.14
   L-Rhamnose ⇌ L-Rhamnulose  (cytosol)
   Genes: (EFNG_RS06840 or WP_002380031.1) or (EFNG_RS06840 or WP_002380031.1)
   MetaNetX MNXR4630

12. rhamnulokinase, EC 2.7.1.5
   ATP + L-Rhamnulose → ADP + H+ + L-Rhamnulose 1-phosphate  (cytosol)
   Genes: WP_002380030.1 or EFNG_RS06835
   MetaNetX MNXR4631

13. Rhamnulose-1-phosphate aldolase, EC 4.1.2.19
   L-Rhamnulose 1-phosphate ⇌ Dihydroxyacetone phosphate + (S)-lactaldehyde  (cytosol)
   Genes: WP_002363003.1 or EFNG_RS06845
   MetaNetX MNXR84117

14. D-Fructose 1-Phosphate D-Glyceraldehyde-3-Phosphate-Lyase, EC 4.1.2.13
   D-Fructose 1-phosphate ⇌ Dihydroxyacetone phosphate + D-Glyceraldehyde  (cytosol)
   Genes: EFNG_RS10085
   Rhea 30854; KEGG R02568; MetaNetX MNXR99460

15. Triokinase, EC 2.7.1.28
   ATP + D-Glyceraldehyde → ADP + Glyceraldehyde 3-phosphate + H+  (cytosol)
   Genes: WP_002367172.1 or EFNG_RS16125
   KEGG R01059; MetaNetX MNXR104940

16. salicylaldehyde:NAD+ oxidoreductase
   H2O + NAD+ + Salicylaldehyde ⇌ 2 H+ + NADH + Salicylic acid, o-Hydroxybenzoic acid  (cytosol)
   Genes: WP_002381968.1 or EFNG_RS10160

17. xylose isomerase, EC 5.3.1.5
   D-glucose ⇌ D-Fructose  (cytosol)
   Genes: (WP_002364888.1 or EFNG_RS07345) or (WP_002357685.1 or EFNG_RS11250)
   MetaNetX MNXR93649

18. Hexokinase (D-Fructose:ATP), EC 2.7.1.1, 2.7.1.4
   ATP + D-Fructose → ADP + D-Fructose 6-phosphate + H+  (cytosol)
   KEGG R00867; MetaNetX MNXR100614

19. Ketohexokinase, EC 2.7.1.3
   ATP + D-Fructose → ADP + D-Fructose 1-phosphate + H+  (cytosol)
   Genes: EFNG_RS05205
   Rhea 18148; KEGG R00866; MetaNetX MNXR100936

20. UTP:D-Tagatose 6-phosphate 1-phosphotransferase
   D-Tagatose 6-phosphate + UTP ⇌ H+ + D-Tagatose 1,6-biphosphate + UDP  (cytosol)
   Genes: EFNG_RS08000

Genes: EFNG_RS18300, WP_002355101.1, EFNG_RS13255, WP_002357138.1, EFNG_RS10085, EFNG_RS07895, WP_002355534.1, WP_002363177.1, EFNG_RS07780, EFNG_RS08000, EFNG_RS05205, WP_002355280.1, EFNG_RS06745, EFNG_RS15870, WP_002380650.1, EFNG_RS15260, EFNG_RS06840, WP_002380031.1, WP_002380030.1, EFNG_RS06835, WP_002363003.1, EFNG_RS06845, EFNG_RS04410, WP_002379817.1, WP_002381968.1, EFNG_RS10160, WP_002367172.1, EFNG_RS16125, WP_002364888.1, EFNG_RS07345, WP_002357685.1, EFNG_RS11250